De Novo Triacylglycerol Biosynthesis TG(a-21:0/13:0/15:0) (SMP0037927, PW038831)

Organism: Homo sapiens
Category: Metabolic

Description
A triglyceride (TG, triacylglycerol, TAG, or triacylglyceride) is an ester derived from glycerol and three fatty acids. Triglycerides are the main constituents of body fat in humans and other animals, as well as vegetable fat. They are also present in the blood to enable the bidirectional transference of adipose fat and blood glucose from the liver, and are a major component of human skin oils. (Wikipedia) De novo biosynthesis of triglycerides is also known as the phosphatidic acid pathway, and it is mainly associated with the liver and adipose tissue. All membrane-localized enzymes are coloured dark green in the image. First, dihydroxyacetone phosphate (or glycerone phosphate) from glycolysis is used by the cytosolic enzyme glycerol-3-phosphate dehydrogenase [NAD(+)] to synthesize sn-glycerol 3-phosphate. Second, the mitochondrial outer membrane enzyme glycerol-3-phosphate acyltransferase esterifies an acyl-group to the sn-1 position of sn-glycerol 3-phosphate to form 1-acyl-sn-glycerol 3-phosphate (lysophosphatidic acid or LPA). The next three steps are localized to the endoplasmic reticulum membrane. The enzyme 1-acyl-sn-glycerol-3-phosphate acyltransferase converts LPA into phosphatidic acid (1,2-diacyl-sn-glycerol 3-phosphate) by esterifying an acyl-group to the sn-2 position of the glycerol backbone. Next, magnesium-dependent phosphatidate phosphatase catalyzes the conversion of phosphatidic acid into diacylglycerol. Last, the enzyme diacylglycerol O-acyltransferase synthesizes triacylglycerol from diacylglycerol and a fatty acyl-CoA.

Proteins
Glycerol-3-phosphate acyltransferase 1, mitochondrial (GPAM, Q9HCL2); Glycerol-3-phosphate dehydrogenase [NAD(+)], cytoplasmic (GPD1, P21695); 1-acyl-sn-glycerol-3-phosphate acyltransferase alpha (AGPAT1, Q99943); Diacylglycerol O-acyltransferase 1 (DGAT1, O75907); Phosphatidate phosphatase LPIN1 (LPIN1, Q14693)

Metabolites
Anteisoheneicosanoyl-CoA; Coenzyme A; DG(a-21:0/13:0/0:0); Dihydroxyacetone phosphate; Glycerol 3-phosphate; Hydrogen Ion; LPA(a-21:0/0:0); NAD; NADH; PA(a-21:0/13:0); Pentadecanoyl-CoA; Phosphate; TG(a-21:0/13:0/15:0); Tridecanoyl-CoA; Water

Steps
1. NADH + Dihydroxyacetone phosphate + Hydrogen Ion => NAD + Glycerol 3-phosphate; catalyst: Glycerol-3-phosphate dehydrogenase [NAD(+)], cytoplasmic (GPD1)
2. Anteisoheneicosanoyl-CoA + Glycerol 3-phosphate => Coenzyme A + LPA(a-21:0/0:0); catalyst: Glycerol-3-phosphate acyltransferase 1, mitochondrial (GPAM)
3. Tridecanoyl-CoA + LPA(a-21:0/0:0) => Coenzyme A + PA(a-21:0/13:0); catalyst: 1-acyl-sn-glycerol-3-phosphate acyltransferase alpha (AGPAT1)
4. PA(a-21:0/13:0) + Water => DG(a-21:0/13:0/0:0) + Phosphate; catalyst: Phosphatidate phosphatase LPIN1 (LPIN1)
5. DG(a-21:0/13:0/0:0) + Pentadecanoyl-CoA => Coenzyme A + TG(a-21:0/13:0/15:0); catalyst: Diacylglycerol O-acyltransferase 1 (DGAT1)

Linked pathways
Glycolysis via Dihydroxyacetone phosphate

References
PMID 18238778, PMID 21873652, PMID 16214399, PMID 8944226, PMID 24549054, PMID 7772607, PMID 14702039, PMID 17974005